Vitamin B6 metabolism in Porphyromonas asaccharolytica DSM 20707
Subsystem of AGORA 1.03 Porphyromonas asaccharolytica DSM 20707, a genome-scale metabolic model of Porphyromonas asaccharolytica DSM 20707. It holds 10 reactions and 10 genes.

reaction | equation | compartment | EC | gene rule | PMID
Erythrose 4-phosphate dehydrogenase | D-Erythrose 4-phosphate + Water + Nicotinamide adenine dinucleotide <=> 4-Phospho-D-erythronate + 2 proton + Nicotinamide adenine dinucleotide - reduced | cytosol | 1.2.1.72 | 879243.3.peg.409 | -
Erythronate 4-phosphate (4per) dehydrogenase | 4-Phospho-D-erythronate + Nicotinamide adenine dinucleotide <=> proton + Nicotinamide adenine dinucleotide - reduced + 2-Oxo-3-hydroxy-4-phosphobutanoate | cytosol | 1.1.1.290 | 879243.3.peg.1262 or 879243.3.peg.1645 or 879243.3.peg.770 | -
O-Phospho-4-hydroxy-L-threonine:2-oxoglutarate aminotransferase | L-glutamate(1-) + 2-Oxo-3-hydroxy-4-phosphobutanoate <=> 2-Oxoglutarate + O-Phospho-4-hydroxy-L-threonine | cytosol | 2.6.1.52 | 879243.3.peg.1222 | -
Pyridoxine 5-phosphate synthase | 1-deoxy-D-xylulose 5-phosphate + Nicotinamide adenine dinucleotide + O-Phospho-4-hydroxy-L-threonine => carbon dioxide + 2 Water + proton + Nicotinamide adenine dinucleotide - reduced + Pyridoxine 5-phosphate + hydrogenphosphate | cytosol | - | 879243.3.peg.459 | -
Pyridoxine 5-Phosphate Oxidase | O2 + Pyridoxine 5-phosphate => Hydrogen peroxide + Pyridoxal 5-phosphate | cytosol | - | g.3543.peg.410 | -
pyridoxine 5-phosphate oxidase (anaerboic | Nicotinamide adenine dinucleotide + Pyridoxine 5-phosphate => proton + Nicotinamide adenine dinucleotide - reduced + Pyridoxal 5-phosphate | cytosol | - | 879243.3.peg.1534 | -
NAD-dependent threonine 4-phosphate dehydrogenase | Nicotinamide adenine dinucleotide + O-Phospho-4-hydroxy-L-threonine <=> 2-Amino-3-oxo-4-phosphonooxybutyrate + proton + Nicotinamide adenine dinucleotide - reduced | cytosol | - | g.3543.peg.738 or g.3543.peg.738 | -
4-hydroxythreonine-4-phosphate dehydrogenase | 2-Amino-3-oxo-4-phosphonooxybutyrate + proton => 3-Amino-2-oxopropyl phosphate + carbon dioxide | cytosol | - | g.3543.peg.738 | -
pyridoxine 5-phosphate synthase | 3-Amino-2-oxopropyl phosphate + 1-deoxy-D-xylulose 5-phosphate => 2 Water + proton + Pyridoxine 5-phosphate + hydrogenphosphate | cytosol | - | g.3543.peg.1346 | -
Pyridoxamine 5-Phosphate Oxidase | Water + O2 + Pyridoxamine 5-phosphate => Hydrogen peroxide + Ammonium + Pyridoxal 5-phosphate | cytosol | - | 879243.3.peg.1534 | -

Genes: g.3543.peg.738, 879243.3.peg.409, 879243.3.peg.1222, g.3543.peg.410, 879243.3.peg.1534, 879243.3.peg.459, g.3543.peg.1346, 879243.3.peg.1262, 879243.3.peg.1645, 879243.3.peg.770